modelSCE_galactosidase (edkerk/pcSecYeastSpecies): Reactions with no subsystem (part 42 of 120)
Organism: Saccharomyces cerevisiae S288C
21264 reactions and 874 genes.

reaction | equation | compartment | EC | gene rule | PMID
YPL265W_ER no real function4 | YPL265W_misf_G2 → YPL265W_misf_G3 | endoplasmic reticulum | - | - | -
YPL265W_GPImisfoldII | YPL265W_misf_G3 → YPL265W_misf_G4 | endoplasmic reticulum | - | - | -
YPL265W_Survaliancecplx formation of misfoled protein_Yos9p_Hrd3p_Hrd1p_Usa1p_Der1p | YPL265W_misf_G4 → YPL265W_misf_G5 | endoplasmic reticulum | - | - | -
YPL265W_cycle_accumulation | YPL265W_misf → YPL265W_misf2 | endoplasmic reticulum | - | - | -
YPL265W cycle accumulation sec acc kar2p complex | 150 H2O + 150 ATP + YPL265W_misf2 → 150 H+ + 150 phosphate + 150 ADP + YPL265W_misfolding_acc | endoplasmic reticulum | - | - | -
YPL265W ERAD sec Dsk2p Rad23p Uba1p complex | YPL265W_misf_G6 → YPL265W_misfolding | cytoplasm | - | - | -
YPL265W_degradation_misfolding_c | YPL265W_misfolding → YPL265W_subunit | cytoplasm | - | - | -
r_YPL265W_subunit_degradation | 790 H2O + 790 ATP + YPL265W_subunit → 790 H+ + 790 phosphate + 23 L-glutamate + 17 L-methionine + 45 L-alanine + 8 L-glutamine + 790 ADP + 25 L-aspartate + 46 L-glycine + 22 L-arginine + 25 L-asparagine + 49 L-serine + 9 L-cysteine + 5 L-histidine + 49 L-isoleucine + 23 L-proline + 29 L-threonine + 8 L-tryptophan + 37 L-tyrosine + 57 L-leucine + 39 L-lysine + 46 L-phenylalanine + 47 L-valine | cytoplasm | - | - | -
YPL265W_COPII_TransM_ERGL1B_sec_Sec12p_Sar1p_Sec23p_Sec24p_Bet1p_Bos1p_complex Pre budding complex forming for soluble proteins | H2O + GTP + YPL265W → H+ + phosphate + GDP + YPL265W_COP_coated | endoplasmic reticulum | - | - | -
YPL265W Mature | YPL265W → YPL265W_mature | Golgi | - | - | -
YPL268W folding into n | YPL268W_peptide → YPL268W_folding | nucleus | - | - | -
YPL268W Misfolding | YPL268W_folding → YPL268W_misfolding | nucleus | - | - | -
YPL268W Misfolding | YPL268W_misfolding → YPL268W_subunit | nucleus | - | - | -
YPL271W folding into m | YPL271W_peptide → YPL271W_folding | mitochondrion | - | - | -
YPL271W Misfolding | YPL271W_folding → YPL271W_misfolding | mitochondrion | - | - | -
YPL271W Misfolding | YPL271W_misfolding → YPL271W_subunit | mitochondrion | - | - | -
YPL274W_degradation_misfolding_c | YPL274W_misfolding → YPL274W_subunit | cytoplasm | - | - | -
r_YPL274W_subunit_degradation | 763 H2O + 763 ATP + YPL274W_subunit → 763 H+ + 763 phosphate + 28 L-glutamate + 12 L-methionine + 50 L-alanine + 16 L-glutamine + 763 ADP + 16 L-aspartate + 46 L-glycine + 21 L-arginine + 21 L-asparagine + 62 L-serine + 15 L-cysteine + 6 L-histidine + 54 L-isoleucine + 19 L-proline + 26 L-threonine + 10 L-tryptophan + 22 L-tyrosine + 53 L-leucine + 26 L-lysine + 41 L-phenylalanine + 44 L-valine | cytoplasm | - | - | -
YPL274W M8 GLNG Golgi N linked glycosylation I sec Och1p complex | 2 GDP-alpha-D-mannose + YPL274W_M8 → 2 GDP + YPL274W_M8_GNG_G1 | Golgi | - | - | -
YPL274W M8 GLNG Golgi N linked glycosylation II sec MPOLI complex | 18 GDP-alpha-D-mannose + YPL274W_M8_GNG_G1 → 18 GDP + YPL274W_M8_GNG_G2 | Golgi | - | - | -
YPL274W M8 GLNG Golgi N linked glycosylation III sec MPoLII complex | 60 GDP-alpha-D-mannose + YPL274W_M8_GNG_G2 → 60 GDP + YPL274W_M8_GNG_G3 | Golgi | - | - | -
YPL274W M8 GLNG Golgi N linked glycosylation II sec Mnn1p Mnn2p Mnn5p complex | 2 GDP-alpha-D-mannose + YPL274W_M8_GNG_G3 → 2 GDP + YPL274W_M8_GNG_G4 | Golgi | - | - | -
YPL274W_M8_GNG_G4 Mature | YPL274W_M8_GNG_G4 → YPL274W_M8_GNG_G4_mature | Golgi | - | - | -
YPR001W folding into m | YPR001W_peptide → YPR001W_folding | mitochondrion | - | - | -
YPR001W Misfolding | YPR001W_folding → YPR001W_misfolding | mitochondrion | - | - | -
YPR001W Misfolding | YPR001W_misfolding → YPR001W_subunit | mitochondrion | - | - | -
YPR003C ERAD misfold sec Kar2p complex | 19 H2O + 19 ATP + YPR003C → 19 H+ + 19 phosphate + 19 ADP + YPR003C_misf | endoplasmic reticulum | - | - | -
YPR003C_ERAD2B | YPR003C_misf → YPR003C_misf_G1 | endoplasmic reticulum | - | - | -
YPR003C_ER no real function3 | YPR003C_misf_G1 → YPR003C_misf_G2 | endoplasmic reticulum | - | - | -
YPR003C_ER no real function4 | YPR003C_misf_G2 → YPR003C_misf_G3 | endoplasmic reticulum | - | - | -
YPR003C_GPImisfoldII | YPR003C_misf_G3 → YPR003C_misf_G4 | endoplasmic reticulum | - | - | -
YPR003C sec Cue1p Ubc6p Ubc7p Hrd1p Hrd3p Der1p complex | YPR003C_misf_G4 → YPR003C_misf_G5 | endoplasmic reticulum | - | - | -
YPR003C_ERADM2_sec_Cue1p_Ubc6p_Ubc7p_Doa10p_complex | YPR003C_misf_G4 → YPR003C_misf_G5 | endoplasmic reticulum | - | - | -
YPR003C_cycle_accumulation | YPR003C_misf → YPR003C_misf2 | endoplasmic reticulum | - | - | -
YPR003C cycle accumulation sec acc kar2p complex | 190 H2O + 190 ATP + YPR003C_misf2 → 190 H+ + 190 phosphate + 190 ADP + YPR003C_misfolding_acc | endoplasmic reticulum | - | - | -
YPR003C ERAD sec Dsk2p Rad23p Uba1p complex | YPR003C_misf_G6 → YPR003C_misfolding | cytoplasm | - | - | -
YPR003C_degradation_misfolding_c | YPR003C_misfolding → YPR003C_subunit | cytoplasm | - | - | -
r_YPR003C_subunit_degradation | 980 H2O + 980 ATP + YPR003C_subunit → 980 H+ + 980 phosphate + 30 L-glutamate + 20 L-methionine + 38 L-alanine + 12 L-glutamine + 980 ADP + 31 L-aspartate + 47 L-glycine + 34 L-arginine + 53 L-asparagine + 85 L-serine + 11 L-cysteine + 11 L-histidine + 70 L-isoleucine + 30 L-proline + 49 L-threonine + 2 L-tryptophan + 27 L-tyrosine + 75 L-leucine + 33 L-lysine + 46 L-phenylalanine + 51 L-valine | cytoplasm | - | - | -
YPR003C_COPII_TransM_ERGL1B_sec_Sec12p_Sar1p_Sec23p_Sec24p_Bet1p_Bos1p_complex Pre budding complex forming for soluble proteins | H2O + GTP + YPR003C → H+ + phosphate + GDP + YPR003C_COP_coated | endoplasmic reticulum | - | - | -
YPR003C Mature | YPR003C → YPR003C_mature | Golgi | - | - | -
YPR006C folding into m | YPR006C_peptide → YPR006C_folding | mitochondrion | - | - | -
YPR006C Misfolding | YPR006C_folding → YPR006C_misfolding | mitochondrion | - | - | -
YPR006C Misfolding | YPR006C_misfolding → YPR006C_subunit | mitochondrion | - | - | -
YPR011C folding into m | YPR011C_peptide → YPR011C_folding | mitochondrion | - | - | -
YPR011C Misfolding | YPR011C_folding → YPR011C_misfolding | mitochondrion | - | - | -
YPR011C Misfolding | YPR011C_misfolding → YPR011C_subunit | mitochondrion | - | - | -
YPR020W folding into m | YPR020W_peptide → YPR020W_folding | mitochondrion | - | - | -
YPR020W Misfolding | YPR020W_folding → YPR020W_misfolding | mitochondrion | - | - | -
YPR020W Misfolding | YPR020W_misfolding → YPR020W_subunit | mitochondrion | - | - | -
YPR021C folding into m | YPR021C_peptide → YPR021C_folding | mitochondrion | - | - | -
YPR021C Misfolding | YPR021C_folding → YPR021C_misfolding | mitochondrion | - | - | -
YPR021C Misfolding | YPR021C_misfolding → YPR021C_subunit | mitochondrion | - | - | -
YPR026W_degradation_misfolding_c | YPR026W_misfolding → YPR026W_subunit | cytoplasm | - | - | -
r_YPR026W_subunit_degradation | 1547 H2O + 1547 ATP + YPR026W_subunit → 1547 H+ + 1547 phosphate + 57 L-glutamate + 21 L-methionine + 66 L-alanine + 37 L-glutamine + 1547 ADP + 84 L-aspartate + 66 L-glycine + 42 L-arginine + 108 L-asparagine + 102 L-serine + 5 L-cysteine + 27 L-histidine + 85 L-isoleucine + 57 L-proline + 64 L-threonine + 17 L-tryptophan + 64 L-tyrosine + 118 L-leucine + 60 L-lysine + 48 L-phenylalanine + 63 L-valine | cytoplasm | - | - | -
YPR026W M8 GLNG Golgi N linked glycosylation I sec Och1p complex | 28 GDP-alpha-D-mannose + YPR026W_M8 → 28 GDP + YPR026W_M8_GNG_G1 | Golgi | - | - | -
YPR026W M8 GLNG Golgi N linked glycosylation II sec MPOLI complex | 252 GDP-alpha-D-mannose + YPR026W_M8_GNG_G1 → 252 GDP + YPR026W_M8_GNG_G2 | Golgi | - | - | -
YPR026W M8 GLNG Golgi N linked glycosylation III sec MPoLII complex | 840 GDP-alpha-D-mannose + YPR026W_M8_GNG_G2 → 840 GDP + YPR026W_M8_GNG_G3 | Golgi | - | - | -
YPR026W M8 GLNG Golgi N linked glycosylation II sec Mnn1p Mnn2p Mnn5p complex | 28 GDP-alpha-D-mannose + YPR026W_M8_GNG_G3 → 28 GDP + YPR026W_M8_GNG_G4 | Golgi | - | - | -
YPR026W_M8_GNG_G4 Mature | YPR026W_M8_GNG_G4 → YPR026W_M8_GNG_G4_mature | Golgi | - | - | -
YPR036W ERAD misfold sec Kar2p complex | 12 H2O + 12 ATP + YPR036W → 12 H+ + 12 phosphate + 12 ADP + YPR036W_misf | endoplasmic reticulum | - | - | -
YPR036W_ERAD2B | YPR036W_misf → YPR036W_misf_G1 | endoplasmic reticulum | - | - | -
YPR036W_ER no real function3 | YPR036W_misf_G1 → YPR036W_misf_G2 | endoplasmic reticulum | - | - | -
YPR036W_ER no real function4 | YPR036W_misf_G2 → YPR036W_misf_G3 | endoplasmic reticulum | - | - | -
YPR036W_GPImisfoldII | YPR036W_misf_G3 → YPR036W_misf_G4 | endoplasmic reticulum | - | - | -
YPR036W_Survaliancecplx formation of misfoled protein_Yos9p_Hrd3p_Hrd1p_Usa1p_Der1p | YPR036W_misf_G4 → YPR036W_misf_G5 | endoplasmic reticulum | - | - | -
YPR036W_cycle_accumulation | YPR036W_misf → YPR036W_misf2 | endoplasmic reticulum | - | - | -
YPR036W cycle accumulation sec acc kar2p complex | 120 H2O + 120 ATP + YPR036W_misf2 → 120 H+ + 120 phosphate + 120 ADP + YPR036W_misfolding_acc | endoplasmic reticulum | - | - | -
YPR036W ERAD sec Dsk2p Rad23p Uba1p complex | YPR036W_misf_G6 → YPR036W_misfolding | cytoplasm | - | - | -
YPR036W_degradation_misfolding_c | YPR036W_misfolding → YPR036W_subunit | cytoplasm | - | - | -
r_YPR036W_subunit_degradation | 621 H2O + 621 ATP + YPR036W_subunit → 621 H+ + 621 phosphate + 32 L-glutamate + 6 L-methionine + 23 L-alanine + 25 L-glutamine + 621 ADP + 31 L-aspartate + 16 L-glycine + 15 L-arginine + 29 L-asparagine + 38 L-serine + 7 L-cysteine + 11 L-histidine + 40 L-isoleucine + 9 L-proline + 21 L-threonine + 5 L-tryptophan + 11 L-tyrosine + 70 L-leucine + 41 L-lysine + 17 L-phenylalanine + 32 L-valine | cytoplasm | - | - | -
YPR036W_s_COPII_normal_ERGL1A_sec_Sec12p_Sar1p_Sec23p_Sec24p_Erv29p_Bet1p_Bos1p_complex Pre budding complex forming for soluble proteins | H2O + GTP + YPR036W → H+ + phosphate + GDP + YPR036W_COP_coated | endoplasmic reticulum | - | - | -
YPR036W Mature | YPR036W → YPR036W_mature | Golgi | - | - | -
YPR047W folding into m | YPR047W_peptide → YPR047W_folding | mitochondrion | - | - | -
YPR047W Misfolding | YPR047W_folding → YPR047W_misfolding | mitochondrion | - | - | -
YPR047W Misfolding | YPR047W_misfolding → YPR047W_subunit | mitochondrion | - | - | -
YPR058W folding into m | YPR058W_peptide → YPR058W_folding | mitochondrion | - | - | -
YPR058W Misfolding | YPR058W_folding → YPR058W_misfolding | mitochondrion | - | - | -
YPR058W Misfolding | YPR058W_misfolding → YPR058W_subunit | mitochondrion | - | - | -
YPR060C folding into n | YPR060C_peptide → YPR060C_folding | nucleus | - | - | -
YPR060C Misfolding | YPR060C_folding → YPR060C_misfolding | nucleus | - | - | -
YPR060C Misfolding | YPR060C_misfolding → YPR060C_subunit | nucleus | - | - | -
YPR062W folding into n | YPR062W_peptide → YPR062W_folding | nucleus | - | - | -
YPR062W Misfolding | YPR062W_folding → YPR062W_misfolding | nucleus | - | - | -
YPR062W Misfolding | YPR062W_misfolding → YPR062W_subunit | nucleus | - | - | -
YPR069C folding into n | YPR069C_peptide → YPR069C_folding | nucleus | - | - | -
YPR069C Misfolding | YPR069C_folding → YPR069C_misfolding | nucleus | - | - | -
YPR069C Misfolding | YPR069C_misfolding → YPR069C_subunit | nucleus | - | - | -
YPR113W folding into m | YPR113W_peptide → YPR113W_folding | mitochondrion | - | - | -
YPR113W Misfolding | YPR113W_folding → YPR113W_misfolding | mitochondrion | - | - | -
YPR113W Misfolding | YPR113W_misfolding → YPR113W_subunit | mitochondrion | - | - | -
YPR121W ERAD misfold sec Kar2p complex | 14 H2O + 14 ATP + YPR121W → 14 H+ + 14 phosphate + 14 ADP + YPR121W_misf | endoplasmic reticulum | - | - | -
YPR121W_ERAD2B | YPR121W_misf → YPR121W_misf_G1 | endoplasmic reticulum | - | - | -
YPR121W_ER no real function3 | YPR121W_misf_G1 → YPR121W_misf_G2 | endoplasmic reticulum | - | - | -
YPR121W_ER no real function4 | YPR121W_misf_G2 → YPR121W_misf_G3 | endoplasmic reticulum | - | - | -
YPR121W_GPImisfoldII | YPR121W_misf_G3 → YPR121W_misf_G4 | endoplasmic reticulum | - | - | -
YPR121W_Survaliancecplx formation of misfoled protein_Yos9p_Hrd3p_Hrd1p_Usa1p_Der1p | YPR121W_misf_G4 → YPR121W_misf_G5 | endoplasmic reticulum | - | - | -
YPR121W_cycle_accumulation | YPR121W_misf → YPR121W_misf2 | endoplasmic reticulum | - | - | -
YPR121W cycle accumulation sec acc kar2p complex | 140 H2O + 140 ATP + YPR121W_misf2 → 140 H+ + 140 phosphate + 140 ADP + YPR121W_misfolding_acc | endoplasmic reticulum | - | - | -
YPR121W ERAD sec Dsk2p Rad23p Uba1p complex | YPR121W_misf_G6 → YPR121W_misfolding | cytoplasm | - | - | -
YPR121W_degradation_misfolding_c | YPR121W_misfolding → YPR121W_subunit | cytoplasm | - | - | -
r_YPR121W_subunit_degradation | 718 H2O + 718 ATP + YPR121W_subunit → 718 H+ + 718 phosphate + 36 L-glutamate + 12 L-methionine + 41 L-alanine + 16 L-glutamine + 718 ADP + 34 L-aspartate + 33 L-glycine + 20 L-arginine + 24 L-asparagine + 33 L-serine + 20 L-cysteine + 11 L-histidine + 41 L-isoleucine + 26 L-proline + 35 L-threonine + 4 L-tryptophan + 22 L-tyrosine + 49 L-leucine + 38 L-lysine + 16 L-phenylalanine + 43 L-valine | cytoplasm | - | - | -
YPR121W_s_COPII_normal_ERGL1A_sec_Sec12p_Sar1p_Sec23p_Sec24p_Erv29p_Bet1p_Bos1p_complex Pre budding complex forming for soluble proteins | H2O + GTP + YPR121W → H+ + phosphate + GDP + YPR121W_COP_coated | endoplasmic reticulum | - | - | -
YPR121W Mature | YPR121W → YPR121W_mature | Golgi | - | - | -
YPR138C ERAD misfold sec Kar2p complex | 12 H2O + 12 ATP + YPR138C → 12 H+ + 12 phosphate + 12 ADP + YPR138C_misf | endoplasmic reticulum | - | - | -
YPR138C_ERAD2B | YPR138C_misf → YPR138C_misf_G1 | endoplasmic reticulum | - | - | -
YPR138C_ER no real function3 | YPR138C_misf_G1 → YPR138C_misf_G2 | endoplasmic reticulum | - | - | -
YPR138C_ER no real function4 | YPR138C_misf_G2 → YPR138C_misf_G3 | endoplasmic reticulum | - | - | -
YPR138C_GPImisfoldII | YPR138C_misf_G3 → YPR138C_misf_G4 | endoplasmic reticulum | - | - | -
YPR138C_Survaliancecplx formation of misfoled protein_Yos9p_Hrd3p_Hrd1p_Usa1p_Der1p | YPR138C_misf_G4 → YPR138C_misf_G5 | endoplasmic reticulum | - | - | -
YPR138C_cycle_accumulation | YPR138C_misf → YPR138C_misf2 | endoplasmic reticulum | - | - | -
YPR138C cycle accumulation sec acc kar2p complex | 120 H2O + 120 ATP + YPR138C_misf2 → 120 H+ + 120 phosphate + 120 ADP + YPR138C_misfolding_acc | endoplasmic reticulum | - | - | -
YPR138C ERAD sec Dsk2p Rad23p Uba1p complex | YPR138C_misf_G6 → YPR138C_misfolding | cytoplasm | - | - | -
YPR138C_degradation_misfolding_c | YPR138C_misfolding → YPR138C_subunit | cytoplasm | - | - | -
r_YPR138C_subunit_degradation | 608 H2O + 608 ATP + YPR138C_subunit → 608 H+ + 608 phosphate + 16 L-glutamate + 13 L-methionine + 46 L-alanine + 10 L-glutamine + 608 ADP + 17 L-aspartate + 46 L-glycine + 12 L-arginine + 21 L-asparagine + 34 L-serine + 11 L-cysteine + 9 L-histidine + 33 L-isoleucine + 11 L-proline + 28 L-threonine + 16 L-tryptophan + 23 L-tyrosine + 47 L-leucine + 18 L-lysine + 25 L-phenylalanine + 33 L-valine | cytoplasm | - | - | -
YPR138C_COPII_TransM_ERGL1B_sec_Sec12p_Sar1p_Sec23p_Sec24p_Bet1p_Bos1p_complex Pre budding complex forming for soluble proteins | H2O + GTP + YPR138C → H+ + phosphate + GDP + YPR138C_COP_coated | endoplasmic reticulum | - | - | -
YPR138C Mature | YPR138C → YPR138C_mature | Golgi | - | - | -
YPR139C_degradation_misfolding_c | YPR139C_misfolding → YPR139C_subunit | cytoplasm | - | - | -
r_YPR139C_subunit_degradation | 362 H2O + 362 ATP + YPR139C_subunit → 362 H+ + 362 phosphate + 14 L-glutamate + 8 L-methionine + 10 L-alanine + 9 L-glutamine + 362 ADP + 9 L-aspartate + 17 L-glycine + 10 L-arginine + 17 L-asparagine + 18 L-serine + 5 L-cysteine + 2 L-histidine + 24 L-isoleucine + 11 L-proline + 18 L-threonine + L-tryptophan + 8 L-tyrosine + 35 L-leucine + 33 L-lysine + 12 L-phenylalanine + 19 L-valine | cytoplasm | - | - | -
YPR139C M8 GLNG Golgi N linked glycosylation I sec Och1p complex | GDP-alpha-D-mannose + YPR139C_M8 → GDP + YPR139C_M8_GNG_G1 | Golgi | - | - | -
YPR139C M8 GLNG Golgi N linked glycosylation II sec MPOLI complex | 9 GDP-alpha-D-mannose + YPR139C_M8_GNG_G1 → 9 GDP + YPR139C_M8_GNG_G2 | Golgi | - | - | -
YPR139C M8 GLNG Golgi N linked glycosylation III sec MPoLII complex | 30 GDP-alpha-D-mannose + YPR139C_M8_GNG_G2 → 30 GDP + YPR139C_M8_GNG_G3 | Golgi | - | - | -
YPR139C M8 GLNG Golgi N linked glycosylation II sec Mnn1p Mnn2p Mnn5p complex | GDP-alpha-D-mannose + YPR139C_M8_GNG_G3 → GDP + YPR139C_M8_GNG_G4 | Golgi | - | - | -
YPR139C_M8_GNG_G4 Mature | YPR139C_M8_GNG_G4 → YPR139C_M8_GNG_G4_mature | Golgi | - | - | -
YPR140W folding into m | YPR140W_peptide → YPR140W_folding | mitochondrion | - | - | -
YPR140W Misfolding | YPR140W_folding → YPR140W_misfolding | mitochondrion | - | - | -
YPR140W Misfolding | YPR140W_misfolding → YPR140W_subunit | mitochondrion | - | - | -
YPR156C ERAD misfold sec Kar2p complex | 16 H2O + 16 ATP + YPR156C → 16 H+ + 16 phosphate + 16 ADP + YPR156C_misf | endoplasmic reticulum | - | - | -
YPR156C_ERAD2B | YPR156C_misf → YPR156C_misf_G1 | endoplasmic reticulum | - | - | -
YPR156C_ER no real function3 | YPR156C_misf_G1 → YPR156C_misf_G2 | endoplasmic reticulum | - | - | -
YPR156C_ER no real function4 | YPR156C_misf_G2 → YPR156C_misf_G3 | endoplasmic reticulum | - | - | -
YPR156C_GPImisfoldII | YPR156C_misf_G3 → YPR156C_misf_G4 | endoplasmic reticulum | - | - | -
YPR156C_Survaliancecplx formation of misfoled protein_Yos9p_Hrd3p_Hrd1p_Usa1p_Der1p | YPR156C_misf_G4 → YPR156C_misf_G5 | endoplasmic reticulum | - | - | -
YPR156C_cycle_accumulation | YPR156C_misf → YPR156C_misf2 | endoplasmic reticulum | - | - | -
YPR156C cycle accumulation sec acc kar2p complex | 160 H2O + 160 ATP + YPR156C_misf2 → 160 H+ + 160 phosphate + 160 ADP + YPR156C_misfolding_acc | endoplasmic reticulum | - | - | -
YPR156C ERAD sec Dsk2p Rad23p Uba1p complex | YPR156C_misf_G6 → YPR156C_misfolding | cytoplasm | - | - | -
YPR156C_degradation_misfolding_c | YPR156C_misfolding → YPR156C_subunit | cytoplasm | - | - | -
r_YPR156C_subunit_degradation | 808 H2O + 808 ATP + YPR156C_subunit → 808 H+ + 808 phosphate + 29 L-glutamate + 19 L-methionine + 57 L-alanine + 15 L-glutamine + 808 ADP + 20 L-aspartate + 48 L-glycine + 21 L-arginine + 23 L-asparagine + 60 L-serine + 11 L-cysteine + 7 L-histidine + 44 L-isoleucine + 36 L-proline + 30 L-threonine + 13 L-tryptophan + 27 L-tyrosine + 60 L-leucine + 27 L-lysine + 33 L-phenylalanine + 43 L-valine | cytoplasm | - | - | -
YPR156C_COPII_TransM_ERGL1B_sec_Sec12p_Sar1p_Sec23p_Sec24p_Bet1p_Bos1p_complex Pre budding complex forming for soluble proteins | H2O + GTP + YPR156C → H+ + phosphate + GDP + YPR156C_COP_coated | endoplasmic reticulum | - | - | -
YPR156C Mature | YPR156C → YPR156C_mature | Golgi | - | - | -
YPR159W_degradation_misfolding_c | YPR159W_misfolding → YPR159W_subunit | cytoplasm | - | - | -
r_YPR159W_subunit_degradation | 908 H2O + 908 ATP + YPR159W_subunit → 908 H+ + 908 phosphate + 32 L-glutamate + 13 L-methionine + 42 L-alanine + 27 L-glutamine + 908 ADP + 57 L-aspartate + 54 L-glycine + 25 L-arginine + 43 L-asparagine + 76 L-serine + 6 L-cysteine + 14 L-histidine + 34 L-isoleucine + 45 L-proline + 46 L-threonine + 14 L-tryptophan + 41 L-tyrosine + 52 L-leucine + 20 L-lysine + 32 L-phenylalanine + 27 L-valine | cytoplasm | - | - | -
YPR159W M8 GLNG Golgi N linked glycosylation I sec Och1p complex | 5 GDP-alpha-D-mannose + YPR159W_M8 → 5 GDP + YPR159W_M8_GNG_G1 | Golgi | - | - | -
YPR159W M8 GLNG Golgi N linked glycosylation II sec MPOLI complex | 45 GDP-alpha-D-mannose + YPR159W_M8_GNG_G1 → 45 GDP + YPR159W_M8_GNG_G2 | Golgi | - | - | -
YPR159W M8 GLNG Golgi N linked glycosylation III sec MPoLII complex | 150 GDP-alpha-D-mannose + YPR159W_M8_GNG_G2 → 150 GDP + YPR159W_M8_GNG_G3 | Golgi | - | - | -
YPR159W M8 GLNG Golgi N linked glycosylation II sec Mnn1p Mnn2p Mnn5p complex | 5 GDP-alpha-D-mannose + YPR159W_M8_GNG_G3 → 5 GDP + YPR159W_M8_GNG_G4 | Golgi | - | - | -
YPR159W_M8_GNG_G4 Mature | YPR159W_M8_GNG_G4 → YPR159W_M8_GNG_G4_mature | Golgi | - | - | -
YPR183W ERAD misfold sec Kar2p complex | 7 H2O + 7 ATP + YPR183W → 7 H+ + 7 phosphate + 7 ADP + YPR183W_misf | endoplasmic reticulum | - | - | -
YPR183W_ERAD2B | YPR183W_misf → YPR183W_misf_G1 | endoplasmic reticulum | - | - | -
YPR183W_ER no real function3 | YPR183W_misf_G1 → YPR183W_misf_G2 | endoplasmic reticulum | - | - | -
YPR183W_ER no real function4 | YPR183W_misf_G2 → YPR183W_misf_G3 | endoplasmic reticulum | - | - | -
YPR183W_GPImisfoldII | YPR183W_misf_G3 → YPR183W_misf_G4 | endoplasmic reticulum | - | - | -
YPR183W sec Cue1p Ubc6p Ubc7p Hrd1p Hrd3p Der1p complex | YPR183W_misf_G4 → YPR183W_misf_G5 | endoplasmic reticulum | - | - | -
YPR183W_ERADM2_sec_Cue1p_Ubc6p_Ubc7p_Doa10p_complex | YPR183W_misf_G4 → YPR183W_misf_G5 | endoplasmic reticulum | - | - | -
YPR183W_cycle_accumulation | YPR183W_misf → YPR183W_misf2 | endoplasmic reticulum | - | - | -
YPR183W cycle accumulation sec acc kar2p complex | 70 H2O + 70 ATP + YPR183W_misf2 → 70 H+ + 70 phosphate + 70 ADP + YPR183W_misfolding_acc | endoplasmic reticulum | - | - | -
YPR183W ERAD sec Dsk2p Rad23p Uba1p complex | YPR183W_misf_G6 → YPR183W_misfolding | cytoplasm | - | - | -
YPR183W_degradation_misfolding_c | YPR183W_misfolding → YPR183W_subunit | cytoplasm | - | - | -
r_YPR183W_subunit_degradation | 347 H2O + 347 ATP + YPR183W_subunit → 347 H+ + 347 phosphate + 16 L-glutamate + 9 L-methionine + 17 L-alanine + 10 L-glutamine + 347 ADP + 12 L-aspartate + 17 L-glycine + 13 L-arginine + 9 L-asparagine + 16 L-serine + 3 L-cysteine + 6 L-histidine + 17 L-isoleucine + 15 L-proline + 12 L-threonine + 2 L-tryptophan + 13 L-tyrosine + 29 L-leucine + 16 L-lysine + 17 L-phenylalanine + 19 L-valine | cytoplasm | - | - | -
YPR183W_COPII_TransM_ERGL1B_sec_Sec12p_Sar1p_Sec23p_Sec24p_Bet1p_Bos1p_complex Pre budding complex forming for soluble proteins | H2O + GTP + YPR183W → H+ + phosphate + GDP + YPR183W_COP_coated | endoplasmic reticulum | - | - | -
YPR183W Mature | YPR183W → YPR183W_mature | Golgi | - | - | -
YPR191W folding into m | YPR191W_peptide → YPR191W_folding | mitochondrion | - | - | -
YPR191W Misfolding | YPR191W_folding → YPR191W_misfolding | mitochondrion | - | - | -
YPR191W Misfolding | YPR191W_misfolding → YPR191W_subunit | mitochondrion | - | - | -
YPR192W ERAD misfold sec Kar2p complex | 8 H2O + 8 ATP + YPR192W → 8 H+ + 8 phosphate + 8 ADP + YPR192W_misf | endoplasmic reticulum | - | - | -
YPR192W_ERAD2B | YPR192W_misf → YPR192W_misf_G1 | endoplasmic reticulum | - | - | -
YPR192W_ER no real function3 | YPR192W_misf_G1 → YPR192W_misf_G2 | endoplasmic reticulum | - | - | -
YPR192W_ER no real function4 | YPR192W_misf_G2 → YPR192W_misf_G3 | endoplasmic reticulum | - | - | -
YPR192W_GPImisfoldII | YPR192W_misf_G3 → YPR192W_misf_G4 | endoplasmic reticulum | - | - | -
YPR192W sec Cue1p Ubc6p Ubc7p Hrd1p Hrd3p Der1p complex | YPR192W_misf_G4 → YPR192W_misf_G5 | endoplasmic reticulum | - | - | -
YPR192W_ERADM2_sec_Cue1p_Ubc6p_Ubc7p_Doa10p_complex | YPR192W_misf_G4 → YPR192W_misf_G5 | endoplasmic reticulum | - | - | -
YPR192W_cycle_accumulation | YPR192W_misf → YPR192W_misf2 | endoplasmic reticulum | - | - | -
YPR192W cycle accumulation sec acc kar2p complex | 80 H2O + 80 ATP + YPR192W_misf2 → 80 H+ + 80 phosphate + 80 ADP + YPR192W_misfolding_acc | endoplasmic reticulum | - | - | -
YPR192W ERAD sec Dsk2p Rad23p Uba1p complex | YPR192W_misf_G6 → YPR192W_misfolding | cytoplasm | - | - | -
YPR192W_degradation_misfolding_c | YPR192W_misfolding → YPR192W_subunit | cytoplasm | - | - | -
r_YPR192W_subunit_degradation | 396 H2O + 396 ATP + YPR192W_subunit → 396 H+ + 396 phosphate + 11 L-glutamate + 12 L-methionine + 40 L-alanine + 7 L-glutamine + 396 ADP + 11 L-aspartate + 25 L-glycine + 11 L-arginine + 8 L-asparagine + 24 L-serine + 8 L-cysteine + 9 L-histidine + 17 L-isoleucine + 12 L-proline + 22 L-threonine + 7 L-tryptophan + 8 L-tyrosine + 27 L-leucine + 9 L-lysine + 15 L-phenylalanine + 23 L-valine | cytoplasm | - | - | -
YPR192W_COPII_TransM_ERGL1B_sec_Sec12p_Sar1p_Sec23p_Sec24p_Bet1p_Bos1p_complex Pre budding complex forming for soluble proteins | H2O + GTP + YPR192W → H+ + phosphate + GDP + YPR192W_COP_coated | endoplasmic reticulum | - | - | -
YPR192W Mature | YPR192W → YPR192W_mature | Golgi | - | - | -
r_Q0045_subunit_degradation | 694 H2O + 694 ATP + Q0045_subunit → 694 H+ + 694 phosphate + 9 L-glutamate + 22 L-methionine + 44 L-alanine + 9 L-glutamine + 694 ADP + 13 L-aspartate + 43 L-glycine + 9 L-arginine + 27 L-asparagine + 43 L-serine + L-cysteine + 16 L-histidine + 49 L-isoleucine + 25 L-proline + 31 L-threonine + 10 L-tryptophan + 24 L-tyrosine + 68 L-leucine + 10 L-lysine + 44 L-phenylalanine + 38 L-valine | cytoplasm | - | - | -
r_Q0080_subunit_degradation | 62 H2O + 62 ATP + Q0080_subunit → 62 H+ + 62 phosphate + 5 L-methionine + 3 L-glutamine + 62 ADP + L-glycine + 2 L-arginine + L-asparagine + 3 L-serine + 4 L-isoleucine + 3 L-proline + 2 L-threonine + 3 L-tyrosine + 12 L-leucine + L-lysine + 7 L-phenylalanine + 2 L-valine | cytoplasm | - | - | -
r_Q0085_subunit_degradation | 336 H2O + 336 ATP + Q0085_subunit → 336 H+ + 336 phosphate + 4 L-glutamate + 12 L-methionine + 15 L-alanine + 5 L-glutamine + 336 ADP + 4 L-aspartate + 17 L-glycine + 4 L-arginine + 14 L-asparagine + 18 L-serine + L-cysteine + 4 L-histidine + 34 L-isoleucine + 8 L-proline + 18 L-threonine + 5 L-tryptophan + 11 L-tyrosine + 46 L-leucine + 5 L-lysine + 22 L-phenylalanine + 13 L-valine | cytoplasm | - | - | -
r_Q0105_subunit_degradation | 500 H2O + 500 ATP + Q0105_subunit → 500 H+ + 500 phosphate + 5 L-glutamate + 18 L-methionine + 22 L-alanine + 6 L-glutamine + 500 ADP + 8 L-aspartate + 25 L-glycine + 11 L-arginine + 20 L-asparagine + 28 L-serine + 4 L-cysteine + 13 L-histidine + 40 L-isoleucine + 19 L-proline + 16 L-threonine + 7 L-tryptophan + 21 L-tyrosine + 43 L-leucine + 7 L-lysine + 36 L-phenylalanine + 37 L-valine | cytoplasm | - | - | -
r_Q0130_subunit_degradation | 98 H2O + 98 ATP + Q0130_subunit → 98 H+ + 98 phosphate + L-glutamate + 4 L-methionine + 10 L-alanine + L-glutamine + 98 ADP + L-aspartate + 10 L-glycine + L-arginine + 2 L-asparagine + 5 L-serine + L-cysteine + 9 L-isoleucine + 2 L-proline + 3 L-threonine + L-tyrosine + 12 L-leucine + 2 L-lysine + 6 L-phenylalanine + 6 L-valine | cytoplasm | - | - | -
r_Q0250_subunit_degradation | 326 H2O + 326 ATP + Q0250_subunit → 326 H+ + 326 phosphate + 16 L-glutamate + 9 L-methionine + 15 L-alanine + 9 L-glutamine + 326 ADP + 14 L-aspartate + 12 L-glycine + 5 L-arginine + 8 L-asparagine + 13 L-serine + 4 L-cysteine + 5 L-histidine + 26 L-isoleucine + 13 L-proline + 16 L-threonine + 5 L-tryptophan + 14 L-tyrosine + 29 L-leucine + 8 L-lysine + 12 L-phenylalanine + 19 L-valine | cytoplasm | - | - | -
r_Q0275_subunit_degradation | 349 H2O + 349 ATP + Q0275_subunit → 349 H+ + 349 phosphate + 7 L-glutamate + 14 L-methionine + 22 L-alanine + 4 L-glutamine + 349 ADP + 5 L-aspartate + 19 L-glycine + 7 L-arginine + 9 L-asparagine + 16 L-serine + 2 L-cysteine + 15 L-histidine + 18 L-isoleucine + 9 L-proline + 20 L-threonine + 9 L-tryptophan + 15 L-tyrosine + 36 L-leucine + 2 L-lysine + 16 L-phenylalanine + 25 L-valine | cytoplasm | - | - | -
r_YAL039C_subunit_degradation | 349 H2O + 349 ATP + YAL039C_subunit → 349 H+ + 349 phosphate + 18 L-glutamate + 15 L-methionine + 13 L-alanine + 12 L-glutamine + 349 ADP + 19 L-aspartate + 20 L-glycine + 13 L-arginine + 10 L-asparagine + 29 L-serine + 4 L-cysteine + 8 L-histidine + 7 L-isoleucine + 25 L-proline + 7 L-threonine + 7 L-tryptophan + 4 L-tyrosine + 17 L-leucine + 14 L-lysine + 11 L-phenylalanine + 17 L-valine | cytoplasm | - | - | -
r_YAL044C_subunit_degradation | 221 H2O + 221 ATP + YAL044C_subunit → 221 H+ + 221 phosphate + 17 L-glutamate + 6 L-methionine + 10 L-alanine + 8 L-glutamine + 221 ADP + 8 L-aspartate + 14 L-glycine + 5 L-arginine + 9 L-asparagine + 12 L-serine + 3 L-histidine + 6 L-isoleucine + 7 L-proline + 14 L-threonine + 3 L-tryptophan + 6 L-tyrosine + 16 L-leucine + 9 L-lysine + 3 L-phenylalanine + 15 L-valine | cytoplasm | - | - | -
r_YAL053W_SP_degradation | 28 H2O + 28 ATP + YAL053W_sp → 28 H+ + 28 phosphate + L-methionine + 2 L-alanine + 28 ADP + L-glycine + L-arginine + L-asparagine + L-serine + 3 L-cysteine + L-isoleucine + 3 L-threonine + 4 L-leucine + 3 L-phenylalanine + L-valine | cytoplasm | - | - | -
r_YAL062W_subunit_degradation | 594 H2O + 594 ATP + YAL062W_subunit → 594 H+ + 594 phosphate + 34 L-glutamate + 11 L-methionine + 40 L-alanine + 18 L-glutamine + 594 ADP + 21 L-aspartate + 46 L-glycine + 16 L-arginine + 21 L-asparagine + 37 L-serine + 6 L-cysteine + 4 L-histidine + 30 L-isoleucine + 14 L-proline + 23 L-threonine + 6 L-tryptophan + 15 L-tyrosine + 27 L-leucine + 31 L-lysine + 21 L-phenylalanine + 37 L-valine | cytoplasm | - | - | -
r_YAR015W_subunit_degradation | 397 H2O + 397 ATP + YAR015W_subunit → 397 H+ + 397 phosphate + 26 L-glutamate + 4 L-methionine + 19 L-alanine + 9 L-glutamine + 397 ADP + 21 L-aspartate + 19 L-glycine + 12 L-arginine + 9 L-asparagine + 20 L-serine + L-cysteine + 6 L-histidine + 22 L-isoleucine + 13 L-proline + 19 L-threonine + 5 L-tryptophan + 12 L-tyrosine + 29 L-leucine + 29 L-lysine + 11 L-phenylalanine + 21 L-valine | cytoplasm | - | - | -
r_YAR035W_subunit_degradation | 893 H2O + 893 ATP + YAR035W_subunit → 893 H+ + 893 phosphate + 29 L-glutamate + 10 L-methionine + 53 L-alanine + 36 L-glutamine + 893 ADP + 48 L-aspartate + 33 L-glycine + 46 L-arginine + 31 L-asparagine + 56 L-serine + 11 L-cysteine + 19 L-histidine + 32 L-isoleucine + 30 L-proline + 52 L-threonine + 10 L-tryptophan + 27 L-tyrosine + 67 L-leucine + 26 L-lysine + 33 L-phenylalanine + 39 L-valine | cytoplasm | - | - | -
r_YAR071W_SP_degradation | 22 H2O + 22 ATP + YAR071W_sp → 22 H+ + 22 phosphate + L-methionine + 4 L-alanine + 22 ADP + L-asparagine + 3 L-serine + L-isoleucine + L-tyrosine + 3 L-leucine + L-lysine + 2 L-valine | cytoplasm | - | - | -
r_YBL013W_subunit_degradation | 521 H2O + 521 ATP + YBL013W_subunit → 521 H+ + 521 phosphate + 16 L-glutamate + 10 L-methionine + 35 L-alanine + 19 L-glutamine + 521 ADP + 20 L-aspartate + 25 L-glycine + 32 L-arginine + 19 L-asparagine + 23 L-serine + 9 L-cysteine + 8 L-histidine + 21 L-isoleucine + 25 L-proline + 23 L-threonine + 2 L-tryptophan + 7 L-tyrosine + 50 L-leucine + 22 L-lysine + 17 L-phenylalanine + 19 L-valine | cytoplasm | - | - | -
r_YBL020W_SP_degradation | 27 H2O + 27 ATP + YBL020W_sp → 27 H+ + 27 phosphate + 2 L-glutamate + L-methionine + L-alanine + 2 L-glutamine + 27 ADP + L-arginine + L-asparagine + 4 L-serine + L-isoleucine + L-proline + 3 L-threonine + 2 L-leucine + 2 L-lysine | cytoplasm | - | - | -
r_YBL030C_subunit_degradation | 413 H2O + 413 ATP + YBL030C_subunit → 413 H+ + 413 phosphate + 8 L-glutamate + 11 L-methionine + 34 L-alanine + 10 L-glutamine + 413 ADP + 14 L-aspartate + 35 L-glycine + 15 L-arginine + 9 L-asparagine + 23 L-serine + 4 L-cysteine + 13 L-isoleucine + 10 L-proline + 15 L-threonine + 3 L-tryptophan + 13 L-tyrosine + 34 L-leucine + 27 L-lysine + 20 L-phenylalanine + 21 L-valine | cytoplasm | - | - | -
r_YBL033C_subunit_degradation | 448 H2O + 448 ATP + YBL033C_subunit → 448 H+ + 448 phosphate + 22 L-glutamate + 7 L-methionine + 22 L-alanine + 14 L-glutamine + 448 ADP + 26 L-aspartate + 31 L-glycine + 25 L-arginine + 20 L-asparagine + 21 L-serine + 7 L-cysteine + 11 L-histidine + 20 L-isoleucine + 13 L-proline + 22 L-threonine + 3 L-tryptophan + 10 L-tyrosine + 35 L-leucine + 16 L-lysine + 6 L-phenylalanine + 15 L-valine | cytoplasm | - | - | -
r_YBL039C_subunit_degradation | 752 H2O + 752 ATP + YBL039C_subunit → 752 H+ + 752 phosphate + 48 L-glutamate + 18 L-methionine + 30 L-alanine + 15 L-glutamine + 752 ADP + 35 L-aspartate + 48 L-glycine + 21 L-arginine + 20 L-asparagine + 30 L-serine + 8 L-cysteine + 20 L-histidine + 40 L-isoleucine + 23 L-proline + 35 L-threonine + 6 L-tryptophan + 18 L-tyrosine + 55 L-leucine + 45 L-lysine + 19 L-phenylalanine + 46 L-valine | cytoplasm | - | - | -
r_YBL045C_subunit_degradation | 594 H2O + 594 ATP + YBL045C_subunit → 594 H+ + 594 phosphate + 25 L-glutamate + 7 L-methionine + 38 L-alanine + 19 L-glutamine + 594 ADP + 22 L-aspartate + 26 L-glycine + 15 L-arginine + 36 L-asparagine + 47 L-serine + L-cysteine + 9 L-histidine + 21 L-isoleucine + 13 L-proline + 27 L-threonine + 7 L-tryptophan + 8 L-tyrosine + 53 L-leucine + 31 L-lysine + 20 L-phenylalanine + 33 L-valine | cytoplasm | - | - | -
r_YBL064C_subunit_degradation | 339 H2O + 339 ATP + YBL064C_subunit → 339 H+ + 339 phosphate + 11 L-glutamate + 3 L-methionine + 17 L-alanine + 11 L-glutamine + 339 ADP + 20 L-aspartate + 11 L-glycine + 11 L-arginine + 12 L-asparagine + 17 L-serine + 3 L-cysteine + 3 L-histidine + 20 L-isoleucine + 15 L-proline + 18 L-threonine + 4 L-tryptophan + 5 L-tyrosine + 17 L-leucine + 25 L-lysine + 18 L-phenylalanine + 21 L-valine | cytoplasm | - | - | -
r_YBL080C_subunit_degradation | 703 H2O + 703 ATP + YBL080C_subunit → 703 H+ + 703 phosphate + 33 L-glutamate + 13 L-methionine + 29 L-alanine + 29 L-glutamine + 703 ADP + 32 L-aspartate + 24 L-glycine + 25 L-arginine + 30 L-asparagine + 41 L-serine + 3 L-cysteine + 16 L-histidine + 41 L-isoleucine + 25 L-proline + 28 L-threonine + 3 L-tryptophan + 21 L-tyrosine + 65 L-leucine + 40 L-lysine + 22 L-phenylalanine + 22 L-valine | cytoplasm | - | - | -
r_YBL098W_subunit_degradation | 598 H2O + 598 ATP + YBL098W_subunit → 598 H+ + 598 phosphate + 26 L-glutamate + 17 L-methionine + 28 L-alanine + 12 L-glutamine + 598 ADP + 32 L-aspartate + 28 L-glycine + 26 L-arginine + 17 L-asparagine + 35 L-serine + 7 L-cysteine + 13 L-histidine + 37 L-isoleucine + 15 L-proline + 23 L-threonine + 3 L-tryptophan + 17 L-tyrosine + 48 L-leucine + 37 L-lysine + 24 L-phenylalanine + 16 L-valine | cytoplasm | - | - | -
r_YBL099W_subunit_degradation | 708 H2O + 708 ATP + YBL099W_subunit → 708 H+ + 708 phosphate + 37 L-glutamate + 4 L-methionine + 61 L-alanine + 26 L-glutamine + 708 ADP + 21 L-aspartate + 47 L-glycine + 35 L-arginine + 18 L-asparagine + 43 L-serine + L-cysteine + 6 L-histidine + 30 L-isoleucine + 21 L-proline + 27 L-threonine + 2 L-tryptophan + 14 L-tyrosine + 65 L-leucine + 29 L-lysine + 15 L-phenylalanine + 44 L-valine | cytoplasm | - | - | -
r_YBR003W_subunit_degradation | 614 H2O + 614 ATP + YBR003W_subunit → 614 H+ + 614 phosphate + 28 L-glutamate + 9 L-methionine + 35 L-alanine + 13 L-glutamine + 614 ADP + 27 L-aspartate + 24 L-glycine + 28 L-arginine + 21 L-asparagine + 43 L-serine + 5 L-cysteine + 15 L-histidine + 34 L-isoleucine + 27 L-proline + 22 L-threonine + 2 L-tryptophan + 8 L-tyrosine + 57 L-leucine + 34 L-lysine + 17 L-phenylalanine + 25 L-valine | cytoplasm | - | - | -
r_YBR004C_SP_degradation | 27 H2O + 27 ATP + YBR004C_sp → 27 H+ + 27 phosphate + L-methionine + L-glutamine + 27 ADP + L-glycine + L-arginine + L-serine + 2 L-isoleucine + L-threonine + 2 L-tyrosine + 5 L-leucine + 3 L-phenylalanine + 3 L-valine | cytoplasm | - | - | -
r_YBR026C_subunit_degradation | 494 H2O + 494 ATP + YBR026C_subunit → 494 H+ + 494 phosphate + 19 L-glutamate + 7 L-methionine + 19 L-alanine + 14 L-glutamine + 494 ADP + 21 L-aspartate + 24 L-glycine + 10 L-arginine + 24 L-asparagine + 41 L-serine + 2 L-cysteine + 5 L-histidine + 25 L-isoleucine + 14 L-proline + 28 L-threonine + 6 L-tryptophan + 13 L-tyrosine + 32 L-leucine + 37 L-lysine + 11 L-phenylalanine + 29 L-valine | cytoplasm | - | - | -
r_YBR034C_subunit_degradation | 452 H2O + 452 ATP + YBR034C_subunit → 452 H+ + 452 phosphate + 24 L-glutamate + 11 L-methionine + 14 L-alanine + 7 L-glutamine + 452 ADP + 29 L-aspartate + 21 L-glycine + 10 L-arginine + 18 L-asparagine + 25 L-serine + 3 L-cysteine + 12 L-histidine + 25 L-isoleucine + 13 L-proline + 19 L-threonine + 4 L-tryptophan + 16 L-tyrosine + 30 L-leucine + 28 L-lysine + 18 L-phenylalanine + 22 L-valine | cytoplasm | - | - | -
r_YBR035C_subunit_degradation | 296 H2O + 296 ATP + YBR035C_subunit → 296 H+ + 296 phosphate + 22 L-glutamate + 2 L-methionine + 13 L-alanine + 9 L-glutamine + 296 ADP + 15 L-aspartate + 9 L-glycine + 21 L-arginine + 9 L-asparagine + 12 L-serine + L-cysteine + 4 L-histidine + 14 L-isoleucine + 14 L-proline + 17 L-threonine + 7 L-tryptophan + 6 L-tyrosine + 15 L-leucine + 16 L-lysine + 13 L-phenylalanine + 10 L-valine | cytoplasm | - | - | -
r_YBR036C_SP_degradation | 22 H2O + 22 ATP + YBR036C_sp → 22 H+ + 22 phosphate + L-methionine + L-glutamine + 22 ADP + L-glycine + 3 L-serine + 2 L-isoleucine + 2 L-threonine + L-tryptophan + L-tyrosine + 2 L-leucine + L-phenylalanine + 2 L-valine | cytoplasm | - | - | -
r_YBR039W_subunit_degradation | 404 H2O + 404 ATP + YBR039W_subunit → 404 H+ + 404 phosphate + 18 L-glutamate + 12 L-methionine + 32 L-alanine + 11 L-glutamine + 404 ADP + 15 L-aspartate + 13 L-glycine + 14 L-arginine + 21 L-asparagine + 25 L-serine + 2 L-cysteine + 4 L-histidine + 28 L-isoleucine + 11 L-proline + 22 L-threonine + 9 L-tyrosine + 24 L-leucine + 28 L-lysine + 8 L-phenylalanine + 15 L-valine | cytoplasm | - | - | -
r_YBR041W_SP_degradation | 27 H2O + 27 ATP + YBR041W_sp → 27 H+ + 27 phosphate + L-methionine + L-alanine + L-glutamine + 27 ADP + 2 L-arginine + 2 L-serine + 2 L-isoleucine + L-proline + 5 L-leucine + 3 L-phenylalanine + 3 L-valine | cytoplasm | - | - | -
r_YBR042C_subunit_degradation | 516 H2O + 516 ATP + YBR042C_subunit → 516 H+ + 516 phosphate + 21 L-glutamate + 5 L-methionine + 18 L-alanine + 10 L-glutamine + 516 ADP + 15 L-aspartate + 21 L-glycine + 15 L-arginine + 18 L-asparagine + 34 L-serine + 4 L-cysteine + 9 L-histidine + 40 L-isoleucine + 16 L-proline + 20 L-threonine + 9 L-tryptophan + 18 L-tyrosine + 49 L-leucine + 35 L-lysine + 20 L-phenylalanine + 21 L-valine | cytoplasm | - | - | -